Inorganic Ion Transport and Metabolism in an organism or community that the file does not name
Subsystem of SRR9219925.asm1 (Gibbons-Lab/2021_microbiome_course_data), a genome-scale metabolic model of an organism or community that the file does not name. It holds 46 reactions and 45 genes.
The model file names no subsystems; reactions are grouped by the subsystem or pathway that their identifiers have in BiGG, VMH, KEGG or MetaCyc, so a group may be only a fragment of its pathway.

1. Calcium / sodium antiporter (1:1)
   Calcium [cytosol] + Sodium [periplasm] <-> Calcium [periplasm] + Sodium [cytosol]
   Genes: k141_820_22
   Rhea 29255, 29256; MetaNetX MNXR96460

2. Chloride ion transport in via diffusion (periplasm)
   Chloride [periplasm] -> Chloride [cytosol]

3. Copper (Cu+2) ABC transporter (periplasm), EC 3.6.3.4
   ATP [cytosol] + Copper [cytosol] + H2O [cytosol] -> ADP [cytosol] + Copper [periplasm] + H+ [cytosol] + Phosphate [cytosol]
   Genes: k141_149_99 or k141_77_33
   Rhea 10376, 10377; MetaNetX MNXR96950

4. Cyanide sulfurtransferase (periplasmic), EC 2.8.1.1
   Hydrogen cyanide + Thiosulfate -> H+ + Sulfite + Thiocyanate  (periplasm)
   Genes: k141_212_20
   Rhea 16881, 16882; KEGG R01931; MetaNetX MNXR138187

5. Iron (II) transport via ABC system (periplasm)
   ATP [cytosol] + Fe2+ [periplasm] + H2O [cytosol] -> ADP [cytosol] + Fe2+ [cytosol] + H+ [cytosol] + Phosphate [cytosol]
   Genes: k141_608_21 or k141_736_17 or k141_92_18
   MetaNetX MNXR99504

6. Iron transport from ferric-dicitrate via ABC system (periplasm)
   ATP [cytosol] + Fe(III)dicitrate [periplasm] + H2O [cytosol] -> ADP [cytosol] + 2 Citrate [cytosol] + Iron (Fe3+) [cytosol] + H+ [cytosol] + Phosphate [cytosol]
   Genes: k141_245_2 or k141_92_15 or (k141_92_14 and k141_92_15)
   MetaNetX MNXR99508

7. Fe-enterobactin transport via ABC system (periplasm), EC 3.6.3.34
   ATP [cytosol] + Fe-enterobactin [periplasm] + H2O [cytosol] -> ADP [cytosol] + Fe-enterobactin [cytosol] + H+ [cytosol] + Phosphate [cytosol]
   Genes: k141_92_14
   MetaNetX MNXR99546

8. Fe-enterobactin reduction (Fe(III)-unloading)
   FADH2 + 2 Fe-enterobactin -> 2 Enterochelin + FAD + 2 Fe2+ + 2 H+  (cytosol)
   MetaNetX MNXR99543

9. Enterochelin transport (secretion periplasm)
   Enterochelin [periplasm] + H+ [periplasm] -> Enterochelin [extracellular space] + H+ [cytosol]
   MetaNetX MNXR99548

10. Ferroxidase, EC 1.16.3.1
   4 Fe2+ + 4 H+ + O2 -> 4 Iron (Fe3+) + 2 H2O  (periplasm)
   Rhea 11148, 11149; KEGG R00078; MetaNetX MNXR99561

11. Iron (III) transport via ABC system (periplasm to cytoplasm), EC 3.6.3.30
   ATP [cytosol] + Iron (Fe3+) [periplasm] + H2O [cytosol] -> ADP [cytosol] + Iron (Fe3+) [cytosol] + H+ [cytosol] + Phosphate [cytosol]
   Genes: k141_231_8 or (k141_231_8 and k141_624_53)
   Rhea 12332, 12333; MetaNetX MNXR99525

12. Hydrogen sulfide oxidation
   Hydrogen sulfide + 2 O2 -> 2 H+ + Sulfate  (cytosol)
   Genes: none (spontaneous)
   MetaNetX MNXR100493

13. Mercury (Hg+2) ABC transporter (periplasm)
   ATP [cytosol] + H2O [cytosol] + Mercury charged 2 [cytosol] -> ADP [cytosol] + H+ [cytosol] + Mercury charged 2 [periplasm] + Phosphate [cytosol]
   Genes: k141_149_99
   MetaNetX MNXR100623

14. Potassium ABC transporter (periplasm), EC 3.6.3.10, 3.6.3.12
   ATP [cytosol] + H2O [cytosol] + Potassium [periplasm] -> ADP [cytosol] + H+ [cytosol] + Potassium [cytosol] + Phosphate [cytosol]
   Genes: k141_608_17
   Rhea 16777, 16778; MetaNetX MNXR100657

15. Potassium transport in via proton symport (periplasm)
   H+ [periplasm] + Potassium [periplasm] -> H+ [cytosol] + Potassium [cytosol]
   Genes: k141_308_29 or k141_690_63 or (k141_308_28 and k141_308_29)
   Rhea 28490, 28491; MetaNetX MNXR100951

16. Magnesium (Mg+2) ABC transporter (ubtake, periplasm), EC 3.6.3.2
   ATP [cytosol] + H2O [cytosol] + Magnesium [periplasm] -> ADP [cytosol] + H+ [cytosol] + Magnesium [cytosol] + Phosphate [cytosol]
   Genes: k141_262_31 or k141_276_15
   Rhea 10260, 10261; MetaNetX MNXR101505

17. Molybdate transport via ABC system (periplasm), EC 3.6.3.29
   ATP [cytosol] + H2O [cytosol] + Molybdate [periplasm] -> ADP [cytosol] + H+ [cytosol] + Molybdate [cytosol] + Phosphate [cytosol]
   Genes: k141_107_5 or k141_231_9 or (k141_231_10 and k141_231_8) or (k141_107_4 and k141_107_5 and k141_107_6) or (k141_107_3 and k141_107_4 and k141_107_5 and k141_107_6)
   Rhea 22020, 22021; MetaNetX MNXR101689

18. Ammonia reversible transport (periplasm)
   Ammonium [periplasm] <-> Ammonium [cytosol]
   Genes: k141_462_11 (can also be spontaneous)
   Rhea 28747, 28748; MetaNetX MNXR101950

19. O2 transport via diffusion (periplasm)
   O2 [periplasm] <-> O2 [cytosol]
   Genes: none (spontaneous)
   MetaNetX MNXR102090

20. Phosphate export via facillated diffusion (periplasm)
   Phosphate [cytosol] -> Phosphate [periplasm]
   Genes: k141_92_9

21. Phosphate transport via ABC system (uptake, periplasm), EC 3.6.3.27
   ATP [cytosol] + H2O [cytosol] + Phosphate [periplasm] -> ADP [cytosol] + H+ [cytosol] + 2 Phosphate [cytosol]
   Genes: (k141_227_33 and k141_227_35) or (k141_227_33 and k141_227_34 and k141_227_35)
   Rhea 24440, 24441; MetaNetX MNXR102870

22. Salmochelin S4 Fe III transport via ABC system periplasm
   ATP [cytosol] + H2O [cytosol] + Salmochelin-S4-Fe-III [periplasm] -> ADP [cytosol] + H+ [cytosol] + Phosphate [cytosol] + Salmochelin-S4-Fe-III [cytosol]
   Genes: k141_92_14
   MetaNetX MNXR104256

23. Salmochelin S4 Fe III reduction Fe III unloading
   FADH2 + 2 Salmochelin-S4-Fe-III -> FAD + 2 Fe2+ + 4 H+ + 2 Salmochelin-S4  (cytosol)
   MetaNetX MNXR104253

24. Salmochelin S4 transport secretion periplasm
   H+ [periplasm] + Salmochelin-S4 [periplasm] -> H+ [cytosol] + Salmochelin-S4 [extracellular space]
   MetaNetX MNXR104261

25. Selenite transport via diffusion, cytosol
   Selenite [extracellular space] <-> Selenite [cytosol]
   Rhea 34891, 34892; MetaNetX MNXR104325

26. Selenatenate transport via ABC system (periplasm)
   ATP [cytosol] + H2O [cytosol] + Selenate [periplasm] -> ADP [cytosol] + H+ [cytosol] + Phosphate [cytosol] + Selenate [cytosol]
   Genes: k141_97_21 or (k141_107_3 and k141_107_4 and k141_107_6) or (k141_107_3 and k141_107_4 and k141_107_5 and k141_107_6)

27. Selenate reductase
   Menaquinol 8 + Selenate -> H2O + Menaquinone 8 + Selenite  (cytosol)
   Genes: k141_223_57
   Rhea 34939, 34940; MetaNetX MNXR104323

28. Selenate transport via proton symport (periplasm)
   2 H+ [periplasm] + Selenate [periplasm] -> 2 H+ [cytosol] + Selenate [cytosol]
   Genes: k141_107_3 and k141_107_4 and k141_107_5 and k141_107_6
   MetaNetX MNXR104328

29. Selenite ABC transporter (periplasm)
   ATP [cytosol] + H2O [cytosol] + Selenite [periplasm] -> ADP [cytosol] + H+ [cytosol] + Phosphate [cytosol] + Selenite [cytosol]
   Genes: k141_107_3 and k141_107_4 and k141_107_5 and k141_107_6

30. Selenite transport via proton symport (periplasm)
   H+ [periplasm] + Selenite [periplasm] -> H+ [cytosol] + Selenite [cytosol]
   Genes: k141_107_3 and k141_107_4 and k141_107_5 and k141_107_6
   MetaNetX MNXR104445

31. Sulfate transport via ABC system (periplasm), EC 3.6.3.25
   ATP [cytosol] + H2O [cytosol] + Sulfate [periplasm] -> ADP [cytosol] + H+ [cytosol] + Phosphate [cytosol] + Sulfate [cytosol]
   Genes: k141_231_9 or (k141_107_4 and k141_107_5 and k141_107_6) or (k141_107_3 and k141_107_4 and k141_107_5 and k141_107_6)
   Rhea 10192, 10193; MetaNetX MNXR104655

32. Thiosulfate transport via ABC system (periplasm), EC 3.6.3.25
   ATP [cytosol] + H2O [cytosol] + Thiosulfate [periplasm] -> ADP [cytosol] + H+ [cytosol] + Phosphate [cytosol] + Thiosulfate [cytosol]
   Genes: (k141_107_4 and k141_107_5 and k141_107_6) or (k141_107_3 and k141_107_4 and k141_107_5 and k141_107_6)
   Rhea 29871, 29872; MetaNetX MNXR104964

33. Cadmium (Cd+2) ABC transporter (periplasm), EC 3.6.3.3, 3.6.3.46
   ATP [cytosol] + Cadmium [cytosol] + H2O [cytosol] -> ADP [cytosol] + Cadmium [periplasm] + H+ [cytosol] + Phosphate [cytosol]
   Genes: k141_149_99
   Rhea 12132, 12133; MetaNetX MNXR96495

34. Cadmium (+2) transport in via permease (no H+)
   Cadmium [periplasm] -> Cadmium [cytosol]
   Rhea 28707, 28708; MetaNetX MNXR96499

35. Cadmium (Cd+2) transport out via proton antiport (periplasm)
   Cadmium [cytosol] + H+ [periplasm] -> Cadmium [periplasm] + H+ [cytosol]
   Genes: k141_475_12
   Rhea 28739, 28740; MetaNetX MNXR96497

36. Cobalt (Co+2) ABC transporter (periplasm)
   ATP [cytosol] + Co2+ [cytosol] + H2O [cytosol] -> ADP [cytosol] + Co2+ [periplasm] + H+ [cytosol] + Phosphate [cytosol]
   Genes: k141_149_99 or k141_608_14 or (k141_18_10 and k141_18_8 and k141_92_18)
   Rhea 32779, 32780; MetaNetX MNXR96819

37. Cobalt II transport via ABC system periplasm I
   ATP [cytosol] + Co2+ [periplasm] + H2O [cytosol] -> ADP [cytosol] + Co2+ [cytosol] + H+ [cytosol] + Phosphate [cytosol]
   Genes: k141_18_9 or (k141_18_10 and k141_18_8 and k141_92_18)
   Rhea 32779, 32780; MetaNetX MNXR96862

38. Cobalt (Co+2) transport out via proton antiport (periplasm)
   Co2+ [cytosol] + H+ [periplasm] -> Co2+ [periplasm] + H+ [cytosol]
   Genes: k141_475_12
   MetaNetX MNXR96820

39. Manganese (Mn+2) transport out via proton antiport (periplasm)
   H+ [periplasm] + Manganese [cytosol] -> H+ [cytosol] + Manganese [periplasm]
   Genes: k141_475_12
   MetaNetX MNXR101669

40. Manganese Mn2 transport via ABC system periplasm, EC 3.6.3.35
   ATP [cytosol] + H2O [cytosol] + Manganese [periplasm] -> ADP [cytosol] + H+ [cytosol] + Manganese [cytosol] + Phosphate [cytosol]
   Genes: k141_231_31 or k141_239_57 or k141_730_12 or k141_92_18
   Rhea 17365, 17366; MetaNetX MNXR101680

41. Nickle (Ni+2) ABC transporter (periplasm), EC 3.6.3.24
   ATP [cytosol] + H2O [cytosol] + Nickel [cytosol] -> ADP [cytosol] + H+ [cytosol] + Nickel [periplasm] + Phosphate [cytosol]
   Genes: k141_149_99
   Rhea 15557, 15558; MetaNetX MNXR101955

42. Nickel transport via ABC system (uptake, periplasm), EC 3.6.3.24
   ATP [cytosol] + H2O [cytosol] + Nickel [periplasm] -> ADP [cytosol] + H+ [cytosol] + Nickel [cytosol] + Phosphate [cytosol]
   Genes: k141_18_9 or k141_262_31 or (k141_74_28 and k141_74_29) or (k141_18_10 and k141_18_8 and k141_92_18) or (k141_227_130 and k141_74_28 and k141_74_29) or (k141_227_130 and k141_508_14 and k141_74_28 and k141_74_29)
   Rhea 15557, 15558; MetaNetX MNXR101959

43. Nickle (Ni+2) transport out via proton antiport (periplasm)
   H+ [periplasm] + Nickel [cytosol] -> H+ [cytosol] + Nickel [periplasm]
   Genes: k141_475_12
   MetaNetX MNXR101956

44. Zinc (Zn+2) ABC transporter, efflux (periplasm), EC 3.6.3.5
   ATP [cytosol] + H2O [cytosol] + Zinc [cytosol] -> ADP [cytosol] + H+ [cytosol] + Phosphate [cytosol] + Zinc [periplasm]
   Genes: k141_149_99 or k141_608_14 or k141_77_33
   Rhea 20621, 20622; MetaNetX MNXR105277

45. Zinc (Zn+2) transport via ABC system (periplasm), EC 3.6.3.5
   ATP [cytosol] + H2O [cytosol] + Zinc [periplasm] -> ADP [cytosol] + H+ [cytosol] + Phosphate [cytosol] + Zinc [cytosol]
   Genes: k141_32_5 or k141_690_14 or k141_730_12
   Rhea 29795, 29796; MetaNetX MNXR105281

46. Zinc (Zn+2) transport out via proton antiport (periplasm)
   H+ [periplasm] + Zinc [cytosol] -> H+ [cytosol] + Zinc [periplasm]
   Genes: k141_475_12
   Rhea 28839, 28840; MetaNetX MNXR105278

Genes: k141_820_22, k141_149_99, k141_475_12, k141_608_14, k141_18_10, k141_18_8, k141_92_18, k141_77_33, k141_212_20, k141_18_9, k141_608_21, k141_736_17, k141_245_2, k141_92_15, k141_92_14, k141_231_8, k141_624_53, k141_608_17, k141_308_29, k141_690_63, k141_308_28, k141_262_31, k141_276_15, k141_231_31, k141_239_57, k141_730_12, k141_107_5, k141_231_9, k141_231_10, k141_107_4, k141_107_6, k141_107_3, k141_462_11, k141_74_28, k141_74_29, k141_227_130, k141_508_14, k141_92_9, k141_227_33, k141_227_35, k141_227_34, k141_223_57, k141_97_21, k141_32_5, k141_690_14